KBase model GCF_000968195.1: Streptomycin biosynthesis
Organism: Xenorhabdus doucetiae
6 reactions and 4 genes.
The model file names no subsystems; reactions are grouped by the subsystem or pathway that their identifiers have in BiGG, VMH, KEGG or MetaCyc, so a group may be only a fragment of its pathway.

- Glucose-1-phosphate + TTP <=> PPi + dTDPglucose in the cytosol. dTTP:alpha-D-glucose-1-phosphate thymidylyltransferase (EC 2.7.7.24), encoded by XDD1_RS01680.
- dTDPglucose => H2O + dTDP-4-oxo-6-deoxy-D-glucose in the cytosol. dTDPglucose 4,6-hydro-lyase (EC 4.2.1.46), encoded by XDD1_RS01675.
- dTDP-4-oxo-6-deoxy-D-glucose => dTDP-4-oxo-L-rhamnose in the cytosol. dTDP-4-dehydro-6-deoxy-D-glucose 3,5-epimerase (EC 5.1.3.13), no gene assigned.
- NADPH + H+ + dTDP-4-oxo-L-rhamnose => NADP + dTDP-rhamnose in the cytosol. dTDP-6-deoxy-L-mannose:NADP+ 4-oxidoreductase (EC 1.1.1.133), no gene assigned.
- H2O + Inositol 3-phosphate => Phosphate + L-Inositol in the cytosol. 1D-myo-Inositol 3-phosphate phosphohydrolase (EC 3.1.3.25), encoded by XDD1_RS12920.
- ATP + D-Glucose <=> ADP + H+ + D-glucose-6-phosphate in the cytosol. ATP:D-glucose 6-phosphotransferase (EC 2.7.1.1, 2.7.1.2), encoded by XDD1_RS14875.